One subsystem of Alcanivorax-pacificus (paromita98/RECONSTRUCTION-OF-GENOME-SCALE-METABOLIC-MODEL), a genome-scale metabolic model of Isoalcanivorax pacificus: 8 reactions and 2 genes.

1. dihydrophloroglucinol:NADP+ oxidoreductase, EC 1.3.1.57
   NADP + Dihydrophloroglucinol ⇌ H+ + NADPH + Phloroglucinol  (cytosol)

2. rxn07622, EC 3.7.1.-
   H2O + Dihydrophloroglucinol → H+ + 3-Hydroxy-5-oxohexanoate  (cytosol)

3. 3-hydroxy-5-oxohexanoyl-CoA:acetate CoA-transferase, EC 2.8.3.1, 2.8.3.8
   H+ + Acetyl-CoA + 3-Hydroxy-5-oxohexanoate ⇌ Acetate + 3-Hydroxy-5-oxohexanoyl-CoA  (cytosol)
   Genes: NZ_CP004387_1_125069_124416 and NZ_CP004387_1_125774_125091

4. Butanoyl-CoA:acetate CoA-transferase, EC 2.8.3.1, 2.8.3.8
   Acetate + Butyryl-CoA ⇌ Acetyl-CoA + Butyrate  (cytosol)
   Genes: NZ_CP004387_1_125069_124416 and NZ_CP004387_1_125774_125091

5. Acetoacetyl-CoA:acetate CoA-transferase, EC 2.8.3.1, 2.8.3.8
   Acetate + Acetoacetyl-CoA ⇌ Acetyl-CoA + Acetoacetate  (cytosol)
   Genes: NZ_CP004387_1_125069_124416 and NZ_CP004387_1_125774_125091

6. rxn07624, EC 2.3.1.-
   CoA + 3-Hydroxy-5-oxohexanoyl-CoA ⇌ H+ + Acetyl-CoA + (S)-3-Hydroxybutyryl-CoA  (cytosol)

7. Acetyl-CoA:hexanoate-CoA transferase, EC 2.8.3.1, 2.8.3.8
   Acetyl-CoA + Hexanoate ⇌ Acetate + Hexanoyl-CoA  (cytosol)
   Genes: NZ_CP004387_1_125069_124416 and NZ_CP004387_1_125774_125091

8. Acyl-CoA:acetate CoA-transferase, EC 2.8.3.1, 2.8.3.8
   Acetate + Acyl-CoA → H+ + Acetyl-CoA + Alkanate  (cytosol)
   Genes: NZ_CP004387_1_125069_124416 and NZ_CP004387_1_125774_125091

Genes: NZ_CP004387_1_125069_124416, NZ_CP004387_1_125774_125091

Subsystem: PHLOROGLUCINOL-DEG-PWY